One subsystem of 1496.2548.PATRIC.KEGGprot.bhi (csbl/cdifficile_diet_interactions), a genome-scale metabolic model of an organism or community that the file does not name: 4 reactions and 1 gene.
The model file names no subsystems; reactions are grouped by the subsystem or pathway that their identifiers have in BiGG, VMH, KEGG or MetaCyc, so a group may be only a fragment of its pathway.

- Limonene + NADPH + O2 + H+ => (-)-trans-Carveol + H2O + NADP in the cytosol. (-)-Limonene,NADPH:oxygen oxidoreductase (6-hydroxylating) (EC 1.14.13.48), encoded by ag:AAC25032.
- NADP + (-)-trans-Carveol <=> Carvol + NADPH + H+ in the cytosol. Carveol Dehydrogenase (EC 1.1.1.243), encoded by ag:AAC25032.
- NADPH + O2 + H+ + Limonene => Perillyl alcohol + H2O + NADP in the cytosol. (-)-Limonene,NADPH:oxygen oxidoreductase (7-hydroxylating) (EC 1.14.13.49), encoded by ag:AAC25032.
- H2O + Geranyldiphosphate <=> Fenchyl alcohol + PPi + H+ in the cytosol. Geranyl-Diphosphate Diphosphate-Lyase [Cyclizing, (-)-Endo-Fenchol-Forming] (EC 4.2.3.10), no gene assigned.

Subsystem: Monoterpenoid biosynthesis